kegg_model (ArnaudBelcour/kegg2bipartitegraph): Biosynthesis of secondary metabolites (part 3 of 13)
Organism: an organism or community that the file does not name
2751 reactions and 2385 genes.

415. pyruvate:NAD+ 2-oxidoreductase (CoA-acetylating);
   Pyruvate + CoA + NAD+ => Acetyl-CoA + CO2 + NADH + H+  (cytosol)
   Genes: K00161 or K00162 or K00163 or K00382 or K00627

416. acetyl-CoA:stemmadenine O-acetyltransferase
   Stemmadenine + Acetyl-CoA => Stemmadenine acetate + CoA  (cytosol)
   Genes: K27791

417. stemmadenine acetate:oxygen oxidoreductase
   Stemmadenine acetate + Oxygen => Precondylocarpine acetate + Hydrogen peroxide  (cytosol)
   Genes: K27792

418. acetyl-CoA:tabtoxinine-beta-lactam N-acetyltransferase
   Acetyl-CoA + Tabtoxinine-beta-lactam => CoA + N1-Acetyl-tabtoxinine-beta-lactam  (cytosol)
   Genes: K19113

419. acetyl-CoA:(19E)-17,18-epoxy-17-hydroxycur-19-ene N-acetyltransferase
   Wieland-Gumlich aldehyde + Acetyl-CoA => Diaboline + CoA  (cytosol)
   Genes: K27785

420. rxn04101
   Minovincinine + Acetyl-CoA => Echitovenine + CoA  (cytosol)
   Genes: K12699

421. rxn12099
   Deacetylcolchicine + Acetyl-CoA => Colchicine + CoA  (cytosol)

422. rxn07681
   OPC6-CoA + Acetyl-CoA => CoA + 3-Oxo-OPC8-CoA  (cytosol)
   Genes: K00632 or K07513

423. acetyl-CoA:L-glutamate-5-semialdehyde N-acetyltransferase
   Acetyl-CoA + L-Glutamate 5-semialdehyde => CoA + N-Acetyl-L-glutamate 5-semialdehyde  (cytosol)
   Genes: K22842

424. N-acetyl-L-glutamate-5-semialdehyde:NADP+ 5-oxidoreductase (phosphrylating)
   N-Acetyl-L-glutamate 5-semialdehyde + Orthophosphate + NADP+ => N-Acetyl-L-glutamate 5-phosphate + NADPH + H+  (cytosol)
   Genes: K00145 or K12659

425. R12840
   Cucurbitacin D + Acetyl-CoA => Cucurbitacin B + CoA  (cytosol)
   Genes: K25491

426. acetyl-CoA:L-2,3,4,5-tetrahydrodipicolinate N2-acetyltransferase
   2,3,4,5-Tetrahydrodipicolinate + Acetyl-CoA + H2O => N-Acetyl-L-2-amino-6-oxopimelate + CoA  (cytosol)
   Genes: K05822 or K19107

427. R10884
   N-Acetyl-L-2-amino-6-oxopimelate => C20911  (cytosol)

428. R10885
   C20911 => C20912  (cytosol)

429. R10886
   C20912 => C20913  (cytosol)

430. R10887
   C20913 => C20914 + CO2  (cytosol)
   Genes: K19108

431. R10888
   C20914 + L-Threonine => C20915  (cytosol)

432. R10889
   C20915 => C20916  (cytosol)
   Genes: K19109

433. R10890
   C20916 => Tabtoxin  (cytosol)
   Genes: K19110

434. R10891
   Tabtoxin + H2O => Tabtoxinine-beta-lactam + L-Threonine  (cytosol)
   Genes: K19111

435. tabtoxinine-beta-lactam:L-threonine ligase (ADP-forming)
   ATP + Tabtoxinine-beta-lactam + L-Threonine => ADP + Orthophosphate + Tabtoxin  (cytosol)
   Genes: K19112

436. L-threonine acetaldehyde-lyase (glycine-forming)
   L-Threonine => Glycine + Acetaldehyde  (cytosol)
   Genes: K01620

437. R11664
   Dodecanoic acid + Malonyl-CoA + Glycine => 4-Keto-2-undecylpyrroline + 2 H2O + 2 CO2 + CoA  (cytosol)
   Genes: K21792

438. 4-keto-2-undecylpyrroline,NADPH: oxidoreductase
   4-Keto-2-undecylpyrroline + NADPH + H+ => 2-Undecylpyrrole + NADP+ + H2O  (cytosol)
   Genes: K21793

439. R11673
   4-Methoxy-2,2'-bipyrrole-5-carbaldehyde + 2-Undecylpyrrole + ATP => Undecylprodigiosin + ADP + Orthophosphate  (cytosol)
   Genes: K21787

440. 4-keto-2-undecylpyrroline,NADH: oxidoreductase
   4-Keto-2-undecylpyrroline + NADH + H+ => 2-Undecylpyrrole + NAD+ + H2O  (cytosol)
   Genes: K21793

441. glycine:acceptor oxidoreductase (hydrogen-cyanide-forming)
   Glycine + 2 Acceptor => Hydrogen cyanide + CO2 + 2 Reduced acceptor  (cytosol)
   Genes: K10814 or K10815 or K10816

442. 4,4'-diapolycopene,AH2:oxygen oxidoreductase (4,4'-hydroxylating)
   4,4'-Diapolycopene + 4 Reduced acceptor + 4 Oxygen => 4,4'-Diapolycopenedial + 4 Acceptor + 6 H2O  (cytosol)
   Genes: K10210

443. glycerol:(acceptor) 1-oxidoreductase;
   Glycerol + Acceptor => Glycerone + Reduced acceptor  (cytosol)
   Genes: K08261 or K28751

444. echinenone,donor:oxygen oxidoreductase (canthaxanthin-forming)
   Echinenone + 2 Reduced acceptor + 2 Oxygen => Canthaxanthin + 2 Acceptor + 3 H2O  (cytosol)
   Genes: K09836 or K23037

445. rxn06827
   Coproporphyrinogen I + Acceptor => Coproporphyrin I + Reduced acceptor + 6 H+  (cytosol)

446. 3'-hydroxyechinenone,donor:oxygen oxidoreductase (phoenicoxanthin-forming)
   3'-Hydroxyechinenone + 2 Reduced acceptor + 2 Oxygen => Phoenicoxanthin + 2 Acceptor + 3 H2O  (cytosol)
   Genes: K09836

447. N6-dimethylallyladenine:(acceptor) oxidoreductase
   N6-(Delta2-Isopentenyl)-adenine + H2O + Acceptor => Adenine + 3-Methyl-2-butenal + Reduced acceptor  (cytosol)
   Genes: K00279

448. S-adenosyl-L-methionine:N-acetyldemethylphosphinothricin P-methyltransferase
   2 S-Adenosyl-L-methionine + N-Acetyldemethylphosphinothricin + Reduced acceptor => S-Adenosyl-L-homocysteine + 5'-Deoxyadenosine + L-Methionine + N-Acetylphosphinothricin + Acceptor  (cytosol)
   Genes: K12914

449. (S)-2-methylbutanoyl-CoA:acceptor 2,3-oxidoreductase
   (S)-2-Methylbutanoyl-CoA + Acceptor => 2-Methylbut-2-enoyl-CoA + Reduced acceptor  (cytosol)
   Genes: K00248 or K00249 or K09478 or K11410

450. R11275
   Neamine + S-Adenosyl-L-methionine + Reduced acceptor => 4'-Oxonebramine + L-Methionine + 5'-Deoxyadenosine + Acceptor + H2O  (cytosol)
   Genes: K20575

451. 1-hydroxy-1,2-dihydrolycopene:acceptor oxidoreductase
   1-Hydroxy-1,2-dihydrolycopene + Acceptor => 3,4-Dehydrorhodopin + Reduced acceptor  (cytosol)
   Genes: K09845

452. (3R,2'S)-myxol 2'-alpha-L-fucoside,donor:oxygen oxidoreductase
   (3R,2'S)-Myxol 2'-alpha-L-fucoside + 2 Reduced acceptor + 2 Oxygen => (3S,2'S)-4-Ketomyxol 2'-alpha-L-fucoside + 2 Acceptor + 3 H2O  (cytosol)
   Genes: K09836

453. 4,4'-diapolycopene-4,4'-dial,donor:oxygen oxidoreductase (4,4'-diapolycopene-4,4'-dioate-forming)
   4,4'-Diapolycopenedial + 2 H2O + 2 Acceptor => 4,4'-Diapolycopene-4,4'-dioate + 2 Reduced acceptor  (cytosol)
   Genes: K22445 or K25072

454. beta-carotene,donor:oxygen oxidoreductase (echinenone-forming)
   beta-Carotene + 2 Reduced acceptor + 2 Oxygen => Echinenone + 2 Acceptor + 3 H2O  (cytosol)
   Genes: K09836 or K23037

455. R12698
   Dihydro-heme d1 + Acceptor => Heme d1 + Reduced acceptor  (cytosol)
   Genes: K24867

456. 15-cis-phytoene:acceptor oxidoreductase (3,4-didehydrolycopene-forming)
   Lycopene + Reduced acceptor + Oxygen => 3,4-Dehydrolycopene + Acceptor + H2O  (cytosol)
   Genes: K15745

457. 15-cis-phytoene:acceptor oxidoreductase
   all-trans-Phytofluene + Acceptor => all-trans-zeta-Carotene + Reduced acceptor  (cytosol)
   Genes: K02293 or K10027 or K15745

458. Ni-sirohydrochlorin a,c-diamide reductive cyclo-ligase (ADP-forming)
   ATP + Nickel-sirohydrochlorin a,c-diamide + 3 Reduced acceptor + H2O => ADP + Orthophosphate + 15,17(3)-Seco-F430-17(3)-acid + 3 Acceptor  (cytosol)
   Genes: K21610 or K21611

459. dihydrobisanhydrobacterioruberin:acceptor 3,4-oxidoreductase
   Dihydrobisanhydrobacterioruberin + Acceptor => Bisanhydrobacterioruberin + Reduced acceptor  (cytosol)
   Genes: K20611

460. beta-cryptoxanthin,donor:oxygen oxidoreductase (3'-hydroxyechinenone-forming)
   beta-Cryptoxanthin + 2 Reduced acceptor + 2 Oxygen => 3'-Hydroxyechinenone + 2 Acceptor + 3 H2O  (cytosol)
   Genes: K09836 or K23037

461. (3R)-3-hydroxy-16-methoxy-2,3-dihydrotabersonine:acceptor oxidoreductase
   16-Methoxy-2,3-dihydro-3-hydroxytabersonine + Acceptor => (3R)-3-Hydroxy-16-methoxy-1,2-didehydro-2,3-dihydrotabersonine + Reduced acceptor  (cytosol)
   Genes: K22323

462. fumitremorgin B,2-oxoglutarate:oxygen oxidoreductase (verruculogen-forming)
   Fumitremorgin B + 2-Oxoglutarate + 2 Oxygen + Reduced acceptor => Verruculogen + Succinate + CO2 + H2O + Acceptor  (cytosol)
   Genes: K17825

463. 5-methoxy-2-methyl-3-(all-trans-polyprenyl)benzene-1,4-diol,acceptor:2-(all-trans-polyprenyl)phenol oxidoreductase (3-hydroxylating)
   5-Methoxy-2-methyl-3-(all-trans-polyprenyl)benzene-1,4-diol + Prephenate + Acceptor => 3-Demethylubiquinol + Phenylpyruvate + CO2 + Reduced acceptor  (cytosol)
   Genes: K24844 or K24845

464. rxn07299
   Campestanol + Oxygen + Reduced acceptor => 6alpha-Hydroxycampestanol + H2O + Acceptor  (cytosol)

465. (3R)-3-hydroxy-2,3-dihydrotabersonine:acceptor oxidoreductase
   (3R)-3-Hydroxy-2,3-dihydrotabersonine + Acceptor => (3R)-3-Hydroxy-1,2-didehydro-2,3-dihydrotabersonine + Reduced acceptor  (cytosol)
   Genes: K22323

466. adonixanthin,donor:oxygen oxidoreductase (astaxanthin-forming)
   Adonixanthin + 2 Reduced acceptor + 2 Oxygen => Astaxanthin + 2 Acceptor + 3 H2O  (cytosol)
   Genes: K09836

467. 2-polyprenyl-6-methoxyphenol,acceptor:2-(all-trans-polyprenyl)phenol oxidoreductase (4-hydroxylating)
   2-Polyprenyl-6-methoxyphenol + Prephenate + Acceptor => 2-Methoxy-6-all-trans-polyprenyl-1,4-benzoquinol + Phenylpyruvate + CO2 + Reduced acceptor  (cytosol)
   Genes: K24844 or K24845

468. beta-cryptoxanthin,donor:oxygen oxidoreductase (3-hydroxyechinenone-forming)
   beta-Cryptoxanthin + 2 Reduced acceptor + 2 Oxygen => 3-Hydroxyechinenone + 2 Acceptor + 3 H2O  (cytosol)
   Genes: K09836

469. 2,3-bis-(O-phytanyl)-sn-glycero-phospholipid:ferredoxin oxidoreductase
   2,3-Bis-(O-phytanyl)-sn-glycerol 1-phosphate + Acceptor => 2,3-Bis-(O-geranylgeranyl)-sn-glycerol 1-phosphate + Reduced acceptor  (cytosol)
   Genes: K17830

470. bilirubin beta-diglucuronide glucuronosohydrolase
   Bilirubin beta-diglucuronide + 2 H2O + 3 Reduced acceptor => D-Urobilinogen + 2 D-Glucuronate + 3 Acceptor  (cytosol)
   Genes: K01195

471. dihydroisopentenyldehydrorhodopin:acceptor 3,4-oxidoreductase
   Dihydroisopentenyldehydrorhodopin + Acceptor => Isopentenyldehydrorhodopin + Reduced acceptor  (cytosol)
   Genes: K20611

472. cyclooctat-9-ene-5,7-diol,hydrogen-donor:oxygen oxidoreductase (18-hydroxylating)
   Cyclooctat-9-ene-5,7-diol + Reduced acceptor + Oxygen => Cyclooctatin + Acceptor + H2O  (cytosol)
   Genes: K22998

473. zeaxanthin,donor:oxygen oxidoreductase (adonixanthin-forming)
   Zeaxanthin + 2 Reduced acceptor + 2 Oxygen => Adonixanthin + 2 Acceptor + 3 H2O  (cytosol)
   Genes: K09836

474. protoheme,donor:oxygen oxidoreductase (biliverdin-IX-delta-forming)
   Heme + 3 Reduced acceptor + 3 Oxygen => Biliverdin-IX-delta + CO + Fe2+ + 3 Acceptor + 3 H2O  (cytosol)
   Genes: K07215 or K07226

475. protoheme ferro-lyase (protoporphyrin-forming)
   Protoporphyrin + Fe2+ => Heme + 2 H+  (cytosol)
   Genes: K01772

476. protoheme,reduced ferredoxin:oxygen oxidoreductase (alpha-methene-oxidizing, hydroxylating)
   Heme + 6 Reduced ferredoxin + 3 Oxygen + 6 H+ => Biliverdin + Fe2+ + CO + 6 Oxidized ferredoxin + 3 H2O  (cytosol)
   Genes: K21480

477. 15,16-dihydrobiliverdin:ferredoxin oxidoreductase
   Biliverdin + Reduced ferredoxin => 15,16-Dihydrobiliverdin + Oxidized ferredoxin  (cytosol)
   Genes: K05369

478. (3Z)-phycoerythrobilin:ferredoxin oxidoreductase
   15,16-Dihydrobiliverdin + Reduced ferredoxin => (3Z)-Phycoerythrobilin + Oxidized ferredoxin  (cytosol)
   Genes: K05370

479. (3Z)-phycocyanobilin:ferredoxin oxidoreductase
   Biliverdin + 4 Reduced ferredoxin => (3Z)-Phycocyanobilin + 4 Oxidized ferredoxin  (cytosol)
   Genes: K05371

480. (2E,6E)-farnesyl-diphosphate:protoheme IX farnesyltranstransferase
   Heme + H2O + trans,trans-Farnesyl diphosphate => Heme O + Diphosphate  (cytosol)
   Genes: K02257

481. protoheme,NADPH---hemoprotein reductase:oxygen oxidoreductase (alpha-methene-oxidizing, hydroxylating)
   Heme + 3 [Reduced NADPH---hemoprotein reductase] + 3 Oxygen => Biliverdin + CO + Fe2+ + 3 [Oxidized NADPH---hemoprotein reductase] + 3 H2O  (cytosol)
   Genes: K00510 or K21418

482. protoheme,hydrogen-donor:oxygen oxidoreductase (delta-methene-oxidizing, hydroxylating)
   Heme + 5 Reduced acceptor + 4 Oxygen => 5-Oxo-delta-bilirubin + Fe2+ + Formaldehyde + 5 Acceptor + 4 H2O  (cytosol)
   Genes: K07145

483. 4,4'-diaponeurosporene,AH2:oxygen 4-oxidoreductase
   4,4'-Diaponeurosporene + 2 Reduced acceptor + 2 Oxygen => 4,4'-Diaponeurosporen-4-al + 2 Acceptor + 3 H2O  (cytosol)
   Genes: K10210

484. 5-methoxy-2-methyl-3-(all-trans-polyprenyl)benzene-1,4-diol,acceptor:oxygen oxidoreductase (5-hydroxylating)
   5-Methoxy-2-methyl-3-(all-trans-polyprenyl)benzene-1,4-diol + Reduced acceptor + Oxygen => 3-Demethylubiquinol + Acceptor + H2O  (cytosol)
   Genes: K03184 or K06134

485. S-adenosyl-L-methionine:3-demethylubiquinol 3-O-methyltransferase
   S-Adenosyl-L-methionine + 3-Demethylubiquinol => S-Adenosyl-L-homocysteine + Ubiquinol  (cytosol)
   Genes: K00568

486. S-adenosyl-L-methionine:gentamicin X2 C6'-methyltransferase
   Gentamicin X2 + 2 S-Adenosyl-L-methionine + Reduced acceptor => Antibiotic G-418 + 5'-Deoxyadenosine + L-Methionine + S-Adenosyl-L-homocysteine + Acceptor  (cytosol)
   Genes: K20594

487. R11296
   Antibiotic G-418 + FAD => 6'-Oxo-G418 + FADH2  (cytosol)
   Genes: K20595

488. S-adenosyl-L-methionine:(2R,3R,5S,6R)-6-(methyl)-2-(S-pantetheinyl)-carbapenam-3-carboxylate 6-C-methyltransferase
   (2R,3R,5S,6R)-6-(Methyl)-2-(S-pantetheinyl)-carbapenam-3-carboxylate + 2 S-Adenosyl-L-methionine + Reduced acceptor => (2R,3R,5S,6R)-6-(Ethyl)-2-(S-pantetheinyl)-carbapenam-3-carboxylate + S-Adenosyl-L-homocysteine + 5'-Deoxyadenosine + L-Methionine + Acceptor  (cytosol)
   Genes: K18537

489. R13555
   (2R,3R,5S,6R)-6-(Ethyl)-2-(S-pantetheinyl)-carbapenam-3-carboxylate => C23073  (cytosol)

490. R13547
   C23073 + H2O => 8-Dehydroxythienamycin + Pantothenate  (cytosol)
   Genes: K18572

491. pantothenate amidohydrolase
   Pantothenate + H2O => (R)-Pantoate + beta-Alanine  (cytosol)

492. (R)-pantoate:beta-alanine ligase (AMP-forming)
   ATP + (R)-Pantoate + beta-Alanine => AMP + Diphosphate + Pantothenate  (cytosol)
   Genes: K01918 or K13799

493. (R)-pantoate:NADP+ 2-oxidoreductase
   (R)-Pantoate + NADP+ => 2-Dehydropantoate + NADPH + H+  (cytosol)
   Genes: K00077 or K24263

494. R13548
   8-Dehydroxythienamycin + Acetyl-CoA => PS-5 + CoA  (cytosol)
   Genes: K18566

495. R13553
   8-Dehydroxythienamycin + 2-Oxoglutarate + Oxygen => Thienamycin + Succinate + CO2  (cytosol)
   Genes: K18562

496. 6-deoxo-cathasterone:brassinosteroid C23alpha-hydroxylase
   Cathasterone + Oxygen + Reduced acceptor => Teasterone + H2O + Acceptor  (cytosol)
   Genes: K12637 or K12638

497. teasterone:brassinosteroid C3-oxidoreductase
   Teasterone => 3-Dehydroteasterone  (cytosol)
   Genes: K09589

498. rxn07301
   3-Dehydroteasterone => Typhasterol  (cytosol)

499. typhasterol,NADPH:oxygen oxidoreductase (2alpha-hydroxylating)
   Typhasterol + NADPH + H+ + Oxygen => Castasterone + NADP+ + H2O  (cytosol)
   Genes: K20623

500. castasterone,NADPH---hemoprotein reductase:oxygen oxidoreductase (lactonizing, brassinolide-forming)
   Castasterone + [Reduced NADPH---hemoprotein reductase] + Oxygen => Brassinolide + [Oxidized NADPH---hemoprotein reductase] + 2 H2O  (cytosol)
   Genes: K12640 or K25959

501. R09762
   Brassinolide => 26-Hydroxybrassinolide  (cytosol)
   Genes: K15639

502. R11274
   Paromamine + S-Adenosyl-L-methionine + Reduced acceptor => 4'-Oxolividamine + L-Methionine + 5'-Deoxyadenosine + Acceptor + H2O  (cytosol)
   Genes: K20575

503. lividamine:NADP+ 4'-oxidoreductase
   4'-Oxolividamine + NADPH + H+ => Lividamine + NADP+  (cytosol)
   Genes: K20576

504. lividamine:oxygen 6'-oxidoreductase
   Lividamine + Oxygen => 6'-Oxolividamine + Hydrogen peroxide  (cytosol)
   Genes: K20577

505. S-adenosyl-L-methionine:cytidine 5'-{[hydroxy(2-hydroxyethyl)phosphonoyl]phosphate} C-methyltransferase
   2 S-Adenosyl-L-methionine + Cytidine 5'-{[hydroxy(2-hydroxyethyl)phosphonoyl]phosphate} + Reduced acceptor => S-Adenosyl-L-homocysteine + 5'-Deoxyadenosine + L-Methionine + Cytidine 5'-({hydroxy[(S)-2-hydroxypropyl]phosphonoyl}phosphate) + Acceptor  (cytosol)
   Genes: K12902

506. R12499
   Cytidine 5'-({hydroxy[(S)-2-hydroxypropyl]phosphonoyl}phosphate) + H2O => (S)-2-Hydroxypropylphosphonate + CMP  (cytosol)
   Genes: K24000

507. (S)-2-hydroxypropylphosphonate,NADH:oxygen epoxidase
   (S)-2-Hydroxypropylphosphonate + Hydrogen peroxide => Fosfomycin + 2 H2O  (cytosol)
   Genes: K12903 or K22392

508. R11387
   3,6,8-Trihydroxy-2-naphthoate + Reduced acceptor + Oxygen => 3,6,7,8-Tetrahydroxy-2-naphthoate + Acceptor + H2O  (cytosol)
   Genes: K21222

509. R11388
   3,6,7,8-Tetrahydroxy-2-naphthoate => 3-Hydroxy-6,7,8-trimethoxy-2-naphthoate  (cytosol)
   Genes: K21223

510. R11389
   3-Hydroxy-6,7,8-trimethoxy-2-naphthoate => 3-Hydroxy-7,8-dimethoxy-6-isopropoxy-2-naphthoate  (cytosol)
   Genes: K21224

511. R11390
   3-Hydroxy-7,8-dimethoxy-6-isopropoxy-2-naphthoate + CoA => 3-Hydroxy-7,8-dimethoxy-6-isopropoxy-2-naphthoyl-CoA  (cytosol)
   Genes: K21225

512. 4-chloro-L-lysine,hydrogen-donor:oxygen oxidoreductase
   4-Chloro-L-lysine + Reduced acceptor + Oxygen => 2-Amino-4-chloro-4-pentenoic acid + Acceptor + Formaldehyde + Ammonia + H2O  (cytosol)
   Genes: K23670

513. R12409
   2-Amino-4-chloro-4-pentenoic acid => L-Propargylglycine + Cl- + H+  (cytosol)
   Genes: K23671

514. tetracycline:FADH2 oxidoreductase (7-halogenating)
   Tetracycline + FADH2 + Cl- + Oxygen + H+ => Chlortetracycline + FAD + 2 H2O  (cytosol)
   Genes: K14257

515. chlortetracycline,NADPH:oxygen oxidoreductase (11a-hydroxylating)
   Chlortetracycline + NADPH + H+ + Oxygen => 11a-Hydroxy-7-chlortetracycline + NADP+ + H2O  (cytosol)
   Genes: K18221

516. L-tryptophan:FADH2 oxidoreductase (7-halogenating)
   L-Tryptophan + FADH2 + Cl- + Oxygen + H+ => 7-Chloro-L-tryptophan + FAD + 2 H2O  (cytosol)
   Genes: K14266

517. 7-chloro-L-tryptophan:oxygen oxidoreductase
   7-Chloro-L-tryptophan + Oxygen => 2-Imino-3-(7-chloroindol-3-yl)propanoate + Hydrogen peroxide  (cytosol)
   Genes: K19884

518. 2-imino-3-(7-chloroindol-3-yl)propanoate ammonia-lyase (dichlorochromopyrrolate-forming);
   4 2-Imino-3-(7-chloroindol-3-yl)propanoate + Oxygen => 2 3,4-Bis(7-chloroindol-3-yl)pyrrole-2,5-dicarboxylate + 2 Ammonia + 2 H2O  (cytosol)
   Genes: K19885

519. dichlorochromopyrrolate,NADH:oxygen 2,5-oxidoreductase (dichloroarcyriaflavin A-forming)
   3,4-Bis(7-chloroindol-3-yl)pyrrole-2,5-dicarboxylate + 4 Oxygen + 4 NADH + 4 H+ => Dichloroarcyriaflavin A + 2 CO2 + 6 H2O + 4 NAD+  (cytosol)
   Genes: K19886 or K19887

520. R11105
   7-Chloro-L-tryptophan + Oxygen => Monodechloroaminopyrrolnitrin + CO2 + 2 H2O  (cytosol)
   Genes: K19981

521. R11106
   Monodechloroaminopyrrolnitrin + FADH2 + Cl- + Oxygen + H+ => Aminopyrrolnitrin + FAD + 2 H2O  (cytosol)
   Genes: K14257

522. R11107
   Aminopyrrolnitrin + 2 NADPH + 2 Oxygen + 2 H+ => Pyrrolnitrin + 2 NADP+ + 2 H2O  (cytosol)
   Genes: K19982

523. (S)-beta-tyrosyl-[pcp]:FADH2 oxidoreductase
   (S)-beta-Tyrosyl-[pcp] + FADH2 + Cl- + Oxygen + H+ => (S)-3-Chloro-beta-tyrosyl-[pcp] + FAD + 2 H2O  (cytosol)
   Genes: K16431 or K21185

524. (3S)-3-amino-3-(3-chloro-4-hydroxyphenyl)propanoyl-[peptidyl-carrier protein],FADH2:oxygen oxidoreductase (5-hydroxylating)
   (S)-3-Chloro-beta-tyrosyl-[pcp] + FADH2 + Oxygen => (S)-3-Chloro-4,5-dihydroxy-beta-phenylalanyl-[pcp] + FAD + H2O  (cytosol)
   Genes: K21184

525. (R)-2-aza-beta-tyrosyl-[pcp]:FADH2 oxidoreductase
   (R)-2-Aza-beta-tyrosyl-[pcp] + FADH2 + Cl- + Oxygen + H+ => (R)-2-Aza-3-chloro-beta-tyrosyl-[pcp] + FAD + 2 H2O  (cytosol)
   Genes: K16431 or K21185

526. L-lysine,2-oxoglutarate:oxygen oxidoreductase (4-halogenating)
   L-Lysine + 2-Oxoglutarate + Oxygen + Cl- + H+ => 4-Chloro-L-lysine + Succinate + CO2 + H2O  (cytosol)
   Genes: K23669

527. dTDP-4-amino-4,6-dideoxy-D-glucose ammonia-lyase (dTDP-3-oxo-4,6-dideoxy-D-glucose-forming)
   dTDP-4-amino-4,6-dideoxy-D-glucose + S-Adenosyl-L-methionine + Reduced acceptor => dTDP-3-oxo-4,6-dideoxy-D-glucose + Ammonia + L-Methionine + 5'-Deoxyadenosine + Acceptor  (cytosol)
   Genes: K13309

528. dTDP-3-amino-3,4,6-trideoxy-D-glucose:2-oxoglutarate aminotransferase
   dTDP-3-oxo-4,6-dideoxy-D-glucose + L-Glutamate => dTDP-3-amino-3,4,6-trideoxy-D-glucose + 2-Oxoglutarate  (cytosol)
   Genes: K13310 or K16436

529. flavanone,2-oxoglutarate:oxygen oxidoreductase (dehydrating)
   Naringenin + 2-Oxoglutarate + Oxygen => Apigenin + Succinate + CO2 + H2O  (cytosol)
   Genes: K13077

530. apigenin,[reduced NADPH---hemoprotein reductase]:oxygen oxidoreductase (3'-hydroxylating)
   Apigenin + [Reduced NADPH---hemoprotein reductase] + Oxygen => Luteolin + [Oxidized NADPH---hemoprotein reductase] + H2O  (cytosol)
   Genes: K05280 or K13083

531. R13580
   alpha-Ketoglutaryl-diaminobutyryl-citryl-ethanolamine + 2-Oxoglutarate + ATP => Achromobactin + Diphosphate + AMP  (cytosol)
   Genes: K23375

532. 5,20-epoxy-9alpha-hydroxytaxa-11-en-4alpha-yl acetate:oxygen 9-oxidoreductase
   5,20-Epoxy-9alpha-hydroxytaxa-11-en-4alpha-yl acetate + 2-Oxoglutarate + Oxygen => 5,20-Epoxy-9-oxotaxa-11-en-4alpha-yl acetate + Succinate + CO2 + H2O  (cytosol)

533. rxn04191
   5,20-Epoxy-9-oxotaxa-11-en-4alpha-yl acetate => 10-Deacetyl-1-deoxybaccatin III  (cytosol)

534. 10-deacetyl-1-deoxybaccatin III,[reduced NADPH---hemoprotein reductase]:oxygen oxidoreductase (1beta-hydroxylating)
   10-Deacetyl-1-deoxybaccatin III + [Reduced NADPH---hemoprotein reductase] + Oxygen => 10-Deacetylbaccatin III + [Oxidized NADPH---hemoprotein reductase] + H2O  (cytosol)

535. acetyl-CoA:taxan-10beta-ol O-transferase
   10-Deacetylbaccatin III + Acetyl-CoA => Baccatin III + CoA  (cytosol)
   Genes: K12926

536. (3R)-3-amino-3-phenylpropanoyl-CoA:baccatin III C-13 O-((3R)-3-amino-3-phenylpropanoyl)transferase
   Baccatin III + beta-Phenylalanoyl-CoA => 3'-N-Debenzoyl-2'-deoxytaxol + CoA  (cytosol)
   Genes: K27849

537. 3'-N-debenzoyl-2'-deoxytaxol,[reduced NADPH-hemoprotein reductase]:oxygen oxidoreductase (2'-hydroxylating)
   3'-N-Debenzoyl-2'-deoxytaxol + [Reduced NADPH---hemoprotein reductase] + Oxygen => 3'-N-Debenzoyltaxol + [Oxidized NADPH---hemoprotein reductase] + H2O  (cytosol)
   Genes: K28368

538. benzoyl-CoA:3'-N-debenzoyltaxol 3'-N-benzoyltransferase
   3'-N-Debenzoyltaxol + Benzoyl-CoA => Paclitaxel + CoA  (cytosol)
   Genes: K27850

539. R13581
   Diaminobutyryl-citryl-ethanolamine + 2-Oxoglutarate + ATP => Diaminobutyryl-citryl-ethanolamino-alpha-ketoglutarate + Diphosphate + AMP  (cytosol)
   Genes: K23375

540. R13582
   Diaminobutyryl-citryl-ethanolamino-alpha-ketoglutarate + 2-Oxoglutarate + ATP => Achromobactin + Diphosphate + AMP  (cytosol)
   Genes: K23375

541. dTDP-4-amino-2,4-dideoxy-beta-L-xylose:2-oxoglutarate aminotransferase
   dTDP-4-amino-2,4-dideoxy-beta-L-xylose + 2-Oxoglutarate => dTDP-4-oxo-2-deoxy-beta-L-xylose + L-Glutamate  (cytosol)
   Genes: K21328

542. antibiotic-JI-20A:2-oxoglutarate aminotransferase
   6'-Oxogentamicin X2 + L-Glutamate => Antibiotic JI-20A + 2-Oxoglutarate  (cytosol)
   Genes: K20596

543. (2E)-3-(4-hydroxyphenyl)prop-2-enoyl-CoA,2-oxoglutarate:oxygen oxidoreductase (2-hydroxylating)
   p-Coumaroyl-CoA + 2-Oxoglutarate + Oxygen => 2,4-Dihydroxycinnamoyl-CoA + Succinate + CO2  (cytosol)
   Genes: K23378

544. R12310
   2,4-Dihydroxycinnamoyl-CoA => Umbelliferone + CoA  (cytosol)

545. dimethylallyl-diphosphate:umbelliferone 6-dimethylallyltransferase
   Umbelliferone + Dimethylallyl diphosphate => Demethylsuberosin + Diphosphate  (cytosol)
   Genes: K21588

546. demethylsuberosin,[reduced NADPH---hemoprotein reductase]:oxygen oxidoreductase
   Demethylsuberosin + [Reduced NADPH---hemoprotein reductase] + Oxygen => Marmesin + [Oxidized NADPH---hemoprotein reductase] + H2O  (cytosol)
   Genes: K25522

547. (+)-marmesin,[reduced NADPH---hemoprotein reductase]:oxygen oxidoreductase
   Marmesin + [Reduced NADPH---hemoprotein reductase] + Oxygen => Psoralen + [Oxidized NADPH---hemoprotein reductase] + Acetone + 2 H2O  (cytosol)
   Genes: K21714

548. R08999
   Psoralen + NADPH + Oxygen + H+ => Xanthotoxol + NADP+ + H2O  (cytosol)
   Genes: K25523

549. S-adenosyl-L-methionine:xanthotoxol O-methyltransferase
   S-Adenosyl-L-methionine + Xanthotoxol => S-Adenosyl-L-homocysteine + Xanthotoxin  (cytosol)

550. R12877
   Xanthotoxin + NADPH + Oxygen + H+ => 5-Hydroxyxanthotoxin + NADP+ + H2O  (cytosol)
   Genes: K25523

551. S-adenosyl-L-methionine:5-hydroxyfuranocoumarin O-methyltransferase
   S-Adenosyl-L-methionine + 5-Hydroxyxanthotoxin => S-Adenosyl-L-homocysteine + Isopimpinellin  (cytosol)
   Genes: K21550

552. R12858
   Xanthotoxin + [Reduced NADPH---hemoprotein reductase] + Oxygen => 5-Hydroxyxanthotoxin + [Oxidized NADPH---hemoprotein reductase] + H2O  (cytosol)
   Genes: K23137

553. R08998
   Psoralen + NADPH + Oxygen + H+ => Bergaptol + NADP+ + H2O  (cytosol)

554. S-adenosyl-L-methionine:bergaptol O-methyltransferase
   S-Adenosyl-L-methionine + Bergaptol => S-Adenosyl-L-homocysteine + Bergapten  (cytosol)
   Genes: K21550

555. R12882
   Bergapten => Bergamottin  (cytosol)

556. R09016
   Umbelliferone => Esculetin  (cytosol)

557. R12844
   S-Adenosyl-L-methionine + Esculetin => S-Adenosyl-L-homocysteine + Scopoletin  (cytosol)

558. R09000
   Umbelliferone + Dimethylallyl diphosphate => Osthenol + Diphosphate  (cytosol)
   Genes: K21588

559. R12839
   Osthenol => (+)-Columbianetin  (cytosol)

560. (+)-columbianetin,[reduced NADPH---hemoprotein reductase]:oxygen oxidoreductase
   (+)-Columbianetin + [Reduced NADPH---hemoprotein reductase] + Oxygen => Angelicin + [Oxidized NADPH---hemoprotein reductase] + Acetone + 2 H2O  (cytosol)
   Genes: K21715

561. penicillin-N,2-oxoglutarate:oxygen oxidoreductase (ring-expanding)
   Penicillin N + 2-Oxoglutarate + Oxygen => Deacetoxycephalosporin C + Succinate + CO2 + H2O  (cytosol)
   Genes: K12744

562. dihydroflavonol,2-oxoglutarate:oxygen oxidoreductase
   Dihydrokaempferol + 2-Oxoglutarate + Oxygen => Kaempferol + Succinate + CO2 + H2O  (cytosol)
   Genes: K05278

563. UDPglucose:flavonol 3-O-D-glucosyltransferase
   Kaempferol + UDP-glucose => Kaempferol 3-O-glucoside + UDP  (cytosol)
   Genes: K10757

564. UDP-L-rhamnose:flavonol-3-O-D-glucoside L-rhamnosyltransferase
   Kaempferol 3-O-glucoside + UDP-L-rhamnose => Kaempferol-3-O-rutinoside + UDP  (cytosol)
   Genes: K22772

565. UDP-glucose:flavonol-3-O-glucoside 2''-O-beta-D-glucosyltransferase
   Kaempferol 3-O-glucoside + UDP-glucose => Kaempferol 3-O-beta-D-glucosyl-(1->2)-beta-D-glucoside + UDP  (cytosol)
   Genes: K22794

566. UDP-glucose:flavonol-3-O-beta-D-glucosyl-(1->2)-beta-D-glucoside 2'''-O-beta-D-glucosyltransferase
   Kaempferol 3-O-beta-D-glucosyl-(1->2)-beta-D-glucoside + UDP-glucose => Kaempferol 3-sophorotrioside + UDP  (cytosol)

567. 4-coumaroyl-CoA:flavonol-3-O-[beta-D-glucosyl-(1->2)-beta-D-glucosyl-(1->2)-beta-D-glucoside] 6'''-O-4-coumaroyltransferase
   Kaempferol 3-sophorotrioside + p-Coumaroyl-CoA => Kaempferol 3-O-[6-(4-coumaroyl)-beta-D-glucosyl-(1->2)-beta-D-glucosyl-(1->2)-beta-D-glucoside] + CoA  (cytosol)

568. kaempferol,[reduced NADPH---hemoprotein reductase]:oxygen oxidoreductase (3'-hydroxylating)
   Kaempferol + [Reduced NADPH---hemoprotein reductase] + Oxygen => Quercetin + [Oxidized NADPH---hemoprotein reductase] + H2O  (cytosol)
   Genes: K05280 or K13083

569. UDP-alpha-D-galactose:kaempferol 3-O-beta-D-galactosyltransferase
   Kaempferol + UDP-alpha-D-galactose => Kaempferol-3-O-galactoside + UDP  (cytosol)
   Genes: K13269

570. rxn11514
   Kaempferol-3-O-galactoside + UDP-glucose => Kaempferol 3-O-beta-D-glucosylgalactoside + UDP  (cytosol)
   Genes: K22794

571. (gibberellin-44),2-oxoglutarate:oxygen oxidoreductase
   Gibberellin A12 + 2-Oxoglutarate + Oxygen => Gibberellin A15 open lactone + Succinate + CO2  (cytosol)
   Genes: K05282

572. rxn04207
   Gibberellin A15 open lactone => Gibberellin A37 open lactone  (cytosol)

573. rxn04198
   Gibberellin A37 open lactone => Gibberellin A36  (cytosol)
   Genes: K12918

574. rxn04200
   Gibberellin A36 => Gibberellin A4 + CO2  (cytosol)
   Genes: K12918

575. rxn04468
   Gibberellin A4 => Gibberellin A7  (cytosol)
   Genes: K12920

576. rxn04469
   Gibberellin A7 => Gibberellin A3  (cytosol)
   Genes: K12919

577. rxn04470
   Gibberellin A4 => Gibberellin A1  (cytosol)
   Genes: K12919

578. (gibberellin-44),2-oxoglutarate:oxygen oxidoreductase
   Gibberellin A15 open lactone + 2-Oxoglutarate + Oxygen => Gibberellin A24 + Succinate + CO2 + H2O  (cytosol)
   Genes: K05282

579. (gibberellin-44),2-oxoglutarate:oxygen oxidoreductase
   Gibberellin A24 => Gibberellin A9 + CO2  (cytosol)
   Genes: K05282

580. rxn04222
   Gibberellin A9 => 2,3-Dehydro-gibberellin A9  (cytosol)

581. rxn04223
   2,3-Dehydro-gibberellin A9 => Gibberellin A7  (cytosol)

582. (gibberellin-20),2-oxoglutarate:oxygen oxidoreductase (3beta-hydroxylating)
   Gibberellin A9 + 2-Oxoglutarate + Oxygen => Gibberellin A4 + Succinate + CO2  (cytosol)
   Genes: K04124

583. rxn04205
   Gibberellin A9 => Gibberellin A20  (cytosol)
   Genes: K24460

584. (gibberellin-1),2-oxoglutarate:oxygen oxidoreductase (2beta-hydroxylating)
   Gibberellin A9 + 2-Oxoglutarate + Oxygen => Gibberellin A51 + Succinate + CO2  (cytosol)
   Genes: K04125

585. (gibberellin-1),2-oxoglutarate:oxygen oxidoreductase (2beta-hydroxylating)
   Gibberellin A51 => Gibberellin A51-catabolite  (cytosol)
   Genes: K04125

586. rxn04208
   Gibberellin A24 + 2-Oxoglutarate + Oxygen => Gibberellin A36 + Succinate + CO2  (cytosol)

587. 2'-deoxymugineic acid,2-oxoglutarate:oxygen oxidoreductase(2-hydroxylating)
   2'-Deoxymugineic acid + 2-Oxoglutarate + Oxygen => Mugineic acid + Succinate + CO2  (cytosol)
   Genes: K18054

588. neamine:2-oxoglutarate aminotransferase
   Neamine + 2-Oxoglutarate => 6'-Dehydro-6'-oxoparomamine + L-Glutamate  (cytosol)
   Genes: K13553 or K20567 or K20568

589. ATP:L-glutamate 5-phosphotransferase
   ATP + L-Glutamate => ADP + L-Glutamyl 5-phosphate  (cytosol)
   Genes: K00931 or K12657

590. 3''-dehydro-3''-amino-gentamicin-A2:2-oxoglutarate aminotransferase
   3''-Oxogentamicin A2 + L-Glutamate => 3''-Amino-3''-deoxygentamicin A2 + 2-Oxoglutarate  (cytosol)
   Genes: K20591

591. R13579
   Diaminobutyryl-citryl-ethanolamine + 2-Oxoglutarate + ATP => alpha-Ketoglutaryl-diaminobutyryl-citryl-ethanolamine + Diphosphate + AMP  (cytosol)
   Genes: K23375

592. 2-succinyl-5-enolpyruvyl-6-hydroxy-3-cyclohexene-1-carboxylate synthase
   Isochorismate + 2-Oxoglutarate => 2-Succinyl-5-enolpyruvyl-6-hydroxy-3-cyclohexene-1-carboxylate + CO2  (cytosol)
   Genes: K02551 or K14759

593. 2-succinyl-6-hydroxy-2,4-cyclohexadiene-1-carboxylate synthase
   2-Succinyl-5-enolpyruvyl-6-hydroxy-3-cyclohexene-1-carboxylate => (1R,6R)-6-Hydroxy-2-succinylcyclohexa-2,4-diene-1-carboxylate + Pyruvate  (cytosol)
   Genes: K08680 or K14759

594. leucocyanidin,2-oxoglutarate:oxygen oxidoreductase
   cis-3,4-Leucopelargonidin + 2-Oxoglutarate + Oxygen => Dihydrokaempferol + Succinate + CO2 + H2O  (cytosol)
   Genes: K05277

595. dihydrokaempferol,[reduced NADPH---hemoprotein reductase]:oxygen oxidoreductase (3'-hydroxylating)
   Dihydrokaempferol + [Reduced NADPH---hemoprotein reductase] + Oxygen => Taxifolin + [Oxidized NADPH---hemoprotein reductase] + H2O  (cytosol)
   Genes: K05280 or K13083

596. taxifolin,[reduced NADPH---hemoprotein reductase]:oxygen oxidoreductase
   Taxifolin + [Reduced NADPH---hemoprotein reductase] + Oxygen => Dihydromyricetin + [Oxidized NADPH---hemoprotein reductase] + H2O  (cytosol)
   Genes: K13083

597. kanamycin-B:2-oxoglutarate aminotransferase
   Kanamycin B + 2-Oxoglutarate => 6'-Oxokanamycin C + L-Glutamate  (cytosol)
   Genes: K20568

598. acetyl-CoA:L-glutamate N-acetyltransferase
   Acetyl-CoA + L-Glutamate => CoA + N-Acetyl-L-glutamate  (cytosol)
   Genes: K00618 or K00619 or K00620 or K11067 or K14681 or K14682 or K22476 or K22477 or K22478

599. ATP:N-acetyl-L-glutamate 5-phosphotransferase
   ATP + N-Acetyl-L-glutamate => ADP + N-Acetyl-L-glutamate 5-phosphate  (cytosol)
   Genes: K00930 or K12659 or K22478

600. dTDP-3-amino-3,6-dideoxy-alpha-D-glucopyranose:2-oxoglutarate aminotransferase
   dTDP-3-oxo-6-deoxy-D-glucose + L-Glutamate => dTDP-3-amino-3,6-dideoxy-D-glucose + 2-Oxoglutarate  (cytosol)
   Genes: K19854 or K24250

601. paromomycin-II:2-oxoglutarate aminotransferase
   Paromomycin II + 2-Oxoglutarate => 6'''-Deamino-6'''-oxoparomomycin II + L-Glutamate  (cytosol)
   Genes: K20585

602. UDP-3-ketoglucose:L-glutamate aminotransferase
   UDP-3-ketoglucose + L-Glutamate => UDP-kanosamine + 2-Oxoglutarate  (cytosol)
   Genes: K16016 or K20572

603. cephalosporin-C:2-oxoglutarate aminotransferase
   Cephalosporin C + 2-Oxoglutarate => (7R)-7-(5-Carboxy-5-oxopentanoyl)aminocephalosporinate + D-Glutamate  (cytosol)

604. rxn05111
   (7R)-7-(5-Carboxy-5-oxopentanoyl)aminocephalosporinate + Hydrogen peroxide => (7R)-7-(4-Carboxybutanamido)cephalosporanate + CO2 + H2O  (cytosol)

605. (7R)-7-(4-carboxybutanamido)cephalosporanate amidohydrolase
   (7R)-7-(4-Carboxybutanamido)cephalosporanate + H2O => 7-Aminocephalosporanic acid + Glutarate  (cytosol)
   Genes: K12748

606. (3S,5S)-carbapenam-3-carboxylate,2-oxoglutarate:oxygen oxidoreductase (dehydrating)
   (3S,5S)-Carbapenam-3-carboxylic acid + 2-Oxoglutarate + Oxygen => (5R)-Carbapen-2-em-3-carboxylate + Succinate + CO2 + H2O  (cytosol)
   Genes: K18315

607. OA-6129-A,2-oxoglutarate:oxygen oxidoreductase (8-hydroxylating)
   OA-6129 A + 2-Oxoglutarate + Oxygen => OA-6129 B2 + Succinate + CO2  (cytosol)
   Genes: K18562

608. R10750
   OA-6129 B2 => OA-6129 B1  (cytosol)
   Genes: K18570

609. 3'-phosphoadenylyl-sulfate:OA-6129-B1 sulfotransferase
   3'-Phosphoadenylyl sulfate + OA-6129 B1 => Adenosine 3',5'-bisphosphate + OA-6129 C  (cytosol)
   Genes: K18571

610. OA-6129-C amidohydrolase
   OA-6129 C + H2O => Deacetylepithienamycin F + Pantothenate  (cytosol)
   Genes: K18572

611. acetyl-CoA:deacetyl-MM17880 N-acetyltransferase
   Acetyl-CoA + Deacetylepithienamycin F => CoA + Epithienamycin F  (cytosol)
   Genes: K18566

612. epithienamycin-F,2-oxoglutarate:oxygen oxidoreductase (dehydrating)
   Epithienamycin F + 2-Oxoglutarate + Oxygen => Epithienamycin E + Succinate + CO2 + H2O  (cytosol)
   Genes: K18565

613. epithienamycin-E,2-oxoglutarate:oxygen oxidoreductase (sulfoxidation)
   Epithienamycin E + 2-Oxoglutarate + Oxygen => MM 4550 + Succinate + CO2  (cytosol)
   Genes: K18565

614. dTDP-4-amino-4,6-dideoxy-D-glucose:2-oxoglutarate aminotransferase
   dTDP-4-amino-4,6-dideoxy-D-glucose + 2-Oxoglutarate => dTDP-4-oxo-6-deoxy-D-glucose + L-Glutamate  (cytosol)
   Genes: K13308 or K20428 or K20429 or K21328

615. dTDP-4-amino-2,3,4,6-tetradeoxy-D-glucose:2-oxoglutarate aminotransferase
   dTDP-4-oxo-2,3,6-trideoxy-D-glucose + L-Glutamate => dTDP-4-amino-2,3,4,6-tetradeoxy-D-glucose + 2-Oxoglutarate  (cytosol)
   Genes: K13329

616. L-valine:2-oxoglutarate aminotransferase
   L-Valine + 2-Oxoglutarate => 3-Methyl-2-oxobutanoic acid + L-Glutamate  (cytosol)
   Genes: K00826

617. 2-oxoglutarate:NAD+ 2-oxidoreductase (CoA-succinylating);
   2-Oxoglutarate + CoA + NAD+ => Succinyl-CoA + CO2 + NADH + H+  (cytosol)
   Genes: K00164 or K00382 or K00658 or K01616

618. 2-oxoglutarate:ferredoxin oxidoreductase (decarboxylating)
   2 Reduced ferredoxin + Succinyl-CoA + CO2 + 2 H+ => 2 Oxidized ferredoxin + 2-Oxoglutarate + CoA  (cytosol)
   Genes: K00174 or K00175 or K00176 or K00177

619. (-)-yatein,2-oxoglutarate:oxygen oxidoreductase (ring-forming)
   Dihydroanhydropodorhizol + 2-Oxoglutarate + Oxygen => Deoxypodophyllotoxin + Succinate + CO2 + H2O  (cytosol)
   Genes: K21202

620. R12127
   Deoxypodophyllotoxin => Podophyllotoxin  (cytosol)

621. (S)-3,5-dihydroxyphenylglycine:2-oxoglutarate aminotransferase
   3,5-Dihydroxy-phenylglycine + 2-Oxoglutarate => 3,5-Dihydroxyphenylglyoxylate + L-Glutamate  (cytosol)
   Genes: K16423

622. 2-oxoglutarate:neomycin-C aminotransferase
   Neomycin C + 2-Oxoglutarate => 6'''-Deamino-6'''-oxoneomycin C + L-Glutamate  (cytosol)
   Genes: K20567